One subsystem of NM10 (wtscott31/megasphaera-mjr8396c-gem), a genome-scale metabolic model of an organism or community that the file does not name: 3 reactions and 1 gene.

reaction | equation | compartment | EC | gene rule | PMID
Maltose alpha-D-glucosylmutase | Maltose ⇌ TRHL | cytosol | 5.4.99.16 | APHY01000001_1_10 | -
Maltose alpha-D-glucosylmutase | alpha-Maltose ⇌ TRHL | cytosol | 5.4.99.16 | APHY01000001_1_10 | -
Maltose alpha-D-glucosylmutase | beta-Maltose ⇌ TRHL | cytosol | 5.4.99.16 | APHY01000001_1_10 | -

Subsystem: trehalose biosynthesis IV